Skeletal Muscle ['T3(81437)'] (ACabbia/tissueModels-distance): Transport, Lysosomal (part 1 of 2)
Organism: an organism or community that the file does not name
31 reactions and 23 genes.
The model file names no subsystems; reactions are grouped by the subsystem or pathway that their identifiers have in BiGG, VMH, KEGG or MetaCyc, so a group may be only a fragment of its pathway.

- aldehydo-N-acetyl-D-glucosamine [lysosome] → aldehydo-N-acetyl-D-glucosamine [cytoplasm]. N-acetyl-glucosamine lysosomal efflux, no gene assigned.
- N-acetylneuraminate [cytoplasm] + H+ [cytoplasm] ⇌ N-acetylneuraminate [lysosome] + H+ [lysosome]. N-acetylneuraminate transport into lysososme, encoded by HGNC:10933.
- ATP(4-) [cytoplasm] + H2O [cytoplasm] → ADP(3-) [cytoplasm] + H+ [lysosome] + phosphate [cytoplasm]. V-type ATPase, H+ transporting, lysosomal (EC 3.6.3.14), encoded by (HGNC:11647 and HGNC:13527 and HGNC:13724 and HGNC:16832 and HGNC:18125 and HGNC:18264 and HGNC:18265 and HGNC:18303 and HGNC:851 and HGNC:853 and HGNC:855 and HGNC:861 and HGNC:863) or (HGNC:11647 and HGNC:13527 and HGNC:13724 and HGNC:16832 and HGNC:18125 and HGNC:18264 and HGNC:18265 and HGNC:18303 and HGNC:851 and HGNC:854 and HGNC:855 and HGNC:861 and HGNC:863) or (HGNC:11647 and HGNC:13527 and HGNC:13724 and HGNC:16832 and HGNC:18125 and HGNC:18264 and HGNC:18303 and HGNC:851 and HGNC:853 and HGNC:855 and HGNC:861 and HGNC:862 and HGNC:863) or (HGNC:11647 and HGNC:13527 and HGNC:13724 and HGNC:16832 and HGNC:18125 and HGNC:18264 and HGNC:18303 and HGNC:851 and HGNC:853 and HGNC:855 and HGNC:861 and HGNC:863 and HGNC:864) or (HGNC:11647 and HGNC:13527 and HGNC:13724 and HGNC:16832 and HGNC:18125 and HGNC:18264 and HGNC:18303 and HGNC:851 and HGNC:854 and HGNC:855 and HGNC:861 and HGNC:862 and HGNC:863) or (HGNC:11647 and HGNC:13527 and HGNC:13724 and HGNC:16832 and HGNC:18125 and HGNC:18264 and HGNC:18303 and HGNC:851 and HGNC:854 and HGNC:855 and HGNC:861 and HGNC:863 and HGNC:864) or (HGNC:11647 and HGNC:13527 and HGNC:13724 and HGNC:16832 and HGNC:18125 and HGNC:18265 and HGNC:18303 and HGNC:851 and HGNC:853 and HGNC:855 and HGNC:856 and HGNC:861 and HGNC:863) or (HGNC:11647 and HGNC:13527 and HGNC:13724 and HGNC:16832 and HGNC:18125 and HGNC:18265 and HGNC:18303 and HGNC:851 and HGNC:854 and HGNC:855 and HGNC:856 and HGNC:861 and HGNC:863) or (HGNC:11647 and HGNC:13527 and HGNC:13724 and HGNC:16832 and HGNC:18125 and HGNC:18303 and HGNC:851 and HGNC:853 and HGNC:855 and HGNC:856 and HGNC:861 and HGNC:862 and HGNC:863) or (HGNC:11647 and HGNC:13527 and HGNC:13724 and HGNC:16832 and HGNC:18125 and HGNC:18303 and HGNC:851 and HGNC:853 and HGNC:855 and HGNC:856 and HGNC:861 and HGNC:863 and HGNC:864) or (HGNC:11647 and HGNC:13527 and HGNC:13724 and HGNC:16832 and HGNC:18125 and HGNC:18303 and HGNC:851 and HGNC:854 and HGNC:855 and HGNC:856 and HGNC:861 and HGNC:862 and HGNC:863) or (HGNC:11647 and HGNC:13527 and HGNC:13724 and HGNC:16832 and HGNC:18125 and HGNC:18303 and HGNC:851 and HGNC:854 and HGNC:855 and HGNC:856 and HGNC:861 and HGNC:863 and HGNC:864) or (HGNC:11647 and HGNC:13527 and HGNC:13724 and HGNC:16832 and HGNC:18264 and HGNC:18265 and HGNC:18303 and HGNC:851 and HGNC:853 and HGNC:855 and HGNC:857 and HGNC:861 and HGNC:863) or (HGNC:11647 and HGNC:13527 and HGNC:13724 and HGNC:16832 and HGNC:18264 and HGNC:18265 and HGNC:18303 and HGNC:851 and HGNC:854 and HGNC:855 and HGNC:857 and HGNC:861 and HGNC:863) or (HGNC:11647 and HGNC:13527 and HGNC:13724 and HGNC:16832 and HGNC:18264 and HGNC:18303 and HGNC:851 and HGNC:853 and HGNC:855 and HGNC:857 and HGNC:861 and HGNC:862 and HGNC:863) or (HGNC:11647 and HGNC:13527 and HGNC:13724 and HGNC:16832 and HGNC:18264 and HGNC:18303 and HGNC:851 and HGNC:853 and HGNC:855 and HGNC:857 and HGNC:861 and HGNC:863 and HGNC:864) or (HGNC:11647 and HGNC:13527 and HGNC:13724 and HGNC:16832 and HGNC:18264 and HGNC:18303 and HGNC:851 and HGNC:854 and HGNC:855 and HGNC:857 and HGNC:861 and HGNC:862 and HGNC:863) or (HGNC:11647 and HGNC:13527 and HGNC:13724 and HGNC:16832 and HGNC:18264 and HGNC:18303 and HGNC:851 and HGNC:854 and HGNC:855 and HGNC:857 and HGNC:861 and HGNC:863 and HGNC:864) or (HGNC:11647 and HGNC:13527 and HGNC:13724 and HGNC:16832 and HGNC:18265 and HGNC:18303 and HGNC:851 and HGNC:853 and HGNC:855 and HGNC:856 and HGNC:857 and HGNC:861 and HGNC:863) or (HGNC:11647 and HGNC:13527 and HGNC:13724 and HGNC:16832 and HGNC:18265 and HGNC:18303 and HGNC:851 and HGNC:854 and HGNC:855 and HGNC:856 and HGNC:857 and HGNC:861 and HGNC:863) or (HGNC:11647 and HGNC:13527 and HGNC:13724 and HGNC:16832 and HGNC:18303 and HGNC:851 and HGNC:853 and HGNC:855 and HGNC:856 and HGNC:857 and HGNC:861 and HGNC:862 and HGNC:863) or (HGNC:11647 and HGNC:13527 and HGNC:13724 and HGNC:16832 and HGNC:18303 and HGNC:851 and HGNC:853 and HGNC:855 and HGNC:856 and HGNC:857 and HGNC:861 and HGNC:863 and HGNC:864) or (HGNC:11647 and HGNC:13527 and HGNC:13724 and HGNC:16832 and HGNC:18303 and HGNC:851 and HGNC:854 and HGNC:855 and HGNC:856 and HGNC:857 and HGNC:861 and HGNC:862 and HGNC:863) or (HGNC:11647 and HGNC:13527 and HGNC:13724 and HGNC:16832 and HGNC:18303 and HGNC:851 and HGNC:854 and HGNC:855 and HGNC:856 and HGNC:857 and HGNC:861 and HGNC:863 and HGNC:864) or (HGNC:11647 and HGNC:13527 and HGNC:16832 and HGNC:18125 and HGNC:18264 and HGNC:18265 and HGNC:18266 and HGNC:18303 and HGNC:851 and HGNC:853 and HGNC:855 and HGNC:861 and HGNC:863) or (HGNC:11647 and HGNC:13527 and HGNC:16832 and HGNC:18125 and HGNC:18264 and HGNC:18265 and HGNC:18266 and HGNC:18303 and HGNC:851 and HGNC:854 and HGNC:855 and HGNC:861 and HGNC:863) or (HGNC:11647 and HGNC:13527 and HGNC:16832 and HGNC:18125 and HGNC:18264 and HGNC:18266 and HGNC:18303 and HGNC:851 and HGNC:853 and HGNC:855 and HGNC:861 and HGNC:862 and HGNC:863) or (HGNC:11647 and HGNC:13527 and HGNC:16832 and HGNC:18125 and HGNC:18264 and HGNC:18266 and HGNC:18303 and HGNC:851 and HGNC:853 and HGNC:855 and HGNC:861 and HGNC:863 and HGNC:864) or (HGNC:11647 and HGNC:13527 and HGNC:16832 and HGNC:18125 and HGNC:18264 and HGNC:18266 and HGNC:18303 and HGNC:851 and HGNC:854 and HGNC:855 and HGNC:861 and HGNC:862 and HGNC:863) or (HGNC:11647 and HGNC:13527 and HGNC:16832 and HGNC:18125 and HGNC:18264 and HGNC:18266 and HGNC:18303 and HGNC:851 and HGNC:854 and HGNC:855 and HGNC:861 and HGNC:863 and HGNC:864) or (HGNC:11647 and HGNC:13527 and HGNC:16832 and HGNC:18125 and HGNC:18265 and HGNC:18266 and HGNC:18303 and HGNC:851 and HGNC:853 and HGNC:855 and HGNC:856 and HGNC:861 and HGNC:863) or (HGNC:11647 and HGNC:13527 and HGNC:16832 and HGNC:18125 and HGNC:18265 and HGNC:18266 and HGNC:18303 and HGNC:851 and HGNC:854 and HGNC:855 and HGNC:856 and HGNC:861 and HGNC:863) or (HGNC:11647 and HGNC:13527 and HGNC:16832 and HGNC:18125 and HGNC:18266 and HGNC:18303 and HGNC:851 and HGNC:853 and HGNC:855 and HGNC:856 and HGNC:861 and HGNC:862 and HGNC:863) or (HGNC:11647 and HGNC:13527 and HGNC:16832 and HGNC:18125 and HGNC:18266 and HGNC:18303 and HGNC:851 and HGNC:853 and HGNC:855 and HGNC:856 and HGNC:861 and HGNC:863 and HGNC:864) or (HGNC:11647 and HGNC:13527 and HGNC:16832 and HGNC:18125 and HGNC:18266 and HGNC:18303 and HGNC:851 and HGNC:854 and HGNC:855 and HGNC:856 and HGNC:861 and HGNC:862 and HGNC:863) or (HGNC:11647 and HGNC:13527 and HGNC:16832 and HGNC:18125 and HGNC:18266 and HGNC:18303 and HGNC:851 and HGNC:854 and HGNC:855 and HGNC:856 and HGNC:861 and HGNC:863 and HGNC:864) or (HGNC:11647 and HGNC:13527 and HGNC:16832 and HGNC:18264 and HGNC:18265 and HGNC:18266 and HGNC:18303 and HGNC:851 and HGNC:853 and HGNC:855 and HGNC:857 and HGNC:861 and HGNC:863) or (HGNC:11647 and HGNC:13527 and HGNC:16832 and HGNC:18264 and HGNC:18265 and HGNC:18266 and HGNC:18303 and HGNC:851 and HGNC:854 and HGNC:855 and HGNC:857 and HGNC:861 and HGNC:863) or (HGNC:11647 and HGNC:13527 and HGNC:16832 and HGNC:18264 and HGNC:18266 and HGNC:18303 and HGNC:851 and HGNC:853 and HGNC:855 and HGNC:857 and HGNC:861 and HGNC:862 and HGNC:863) or (HGNC:11647 and HGNC:13527 and HGNC:16832 and HGNC:18264 and HGNC:18266 and HGNC:18303 and HGNC:851 and HGNC:853 and HGNC:855 and HGNC:857 and HGNC:861 and HGNC:863 and HGNC:864) or (HGNC:11647 and HGNC:13527 and HGNC:16832 and HGNC:18264 and HGNC:18266 and HGNC:18303 and HGNC:851 and HGNC:854 and HGNC:855 and HGNC:857 and HGNC:861 and HGNC:862 and HGNC:863) or (HGNC:11647 and HGNC:13527 and HGNC:16832 and HGNC:18264 and HGNC:18266 and HGNC:18303 and HGNC:851 and HGNC:854 and HGNC:855 and HGNC:857 and HGNC:861 and HGNC:863 and HGNC:864) or (HGNC:11647 and HGNC:13527 and HGNC:16832 and HGNC:18265 and HGNC:18266 and HGNC:18303 and HGNC:851 and HGNC:853 and HGNC:855 and HGNC:856 and HGNC:857 and HGNC:861 and HGNC:863) or (HGNC:11647 and HGNC:13527 and HGNC:16832 and HGNC:18265 and HGNC:18266 and HGNC:18303 and HGNC:851 and HGNC:854 and HGNC:855 and HGNC:856 and HGNC:857 and HGNC:861 and HGNC:863) or (HGNC:11647 and HGNC:13527 and HGNC:16832 and HGNC:18266 and HGNC:18303 and HGNC:851 and HGNC:853 and HGNC:855 and HGNC:856 and HGNC:857 and HGNC:861 and HGNC:862 and HGNC:863) or (HGNC:11647 and HGNC:13527 and HGNC:16832 and HGNC:18266 and HGNC:18303 and HGNC:851 and HGNC:853 and HGNC:855 and HGNC:856 and HGNC:857 and HGNC:861 and HGNC:863 and HGNC:864) or (HGNC:11647 and HGNC:13527 and HGNC:16832 and HGNC:18266 and HGNC:18303 and HGNC:851 and HGNC:854 and HGNC:855 and HGNC:856 and HGNC:857 and HGNC:861 and HGNC:862 and HGNC:863) or (HGNC:11647 and HGNC:13527 and HGNC:16832 and HGNC:18266 and HGNC:18303 and HGNC:851 and HGNC:854 and HGNC:855 and HGNC:856 and HGNC:857 and HGNC:861 and HGNC:863 and HGNC:864) or (HGNC:13527 and HGNC:13724 and HGNC:16832 and HGNC:18125 and HGNC:18264 and HGNC:18265 and HGNC:18303 and HGNC:18481 and HGNC:851 and HGNC:853 and HGNC:855 and HGNC:861 and HGNC:863) or (HGNC:13527 and HGNC:13724 and HGNC:16832 and HGNC:18125 and HGNC:18264 and HGNC:18265 and HGNC:18303 and HGNC:18481 and HGNC:851 and HGNC:854 and HGNC:855 and HGNC:861 and HGNC:863) or (HGNC:13527 and HGNC:13724 and HGNC:16832 and HGNC:18125 and HGNC:18264 and HGNC:18265 and HGNC:18303 and HGNC:851 and HGNC:853 and HGNC:855 and HGNC:861 and HGNC:863 and HGNC:865) or (HGNC:13527 and HGNC:13724 and HGNC:16832 and HGNC:18125 and HGNC:18264 and HGNC:18265 and HGNC:18303 and HGNC:851 and HGNC:853 and HGNC:855 and HGNC:861 and HGNC:863 and HGNC:866) or (HGNC:13527 and HGNC:13724 and HGNC:16832 and HGNC:18125 and HGNC:18264 and HGNC:18265 and HGNC:18303 and HGNC:851 and HGNC:854 and HGNC:855 and HGNC:861 and HGNC:863 and HGNC:865) or (HGNC:13527 and HGNC:13724 and HGNC:16832 and HGNC:18125 and HGNC:18264 and HGNC:18265 and HGNC:18303 and HGNC:851 and HGNC:854 and HGNC:855 and HGNC:861 and HGNC:863 and HGNC:866) or (HGNC:13527 and HGNC:13724 and HGNC:16832 and HGNC:18125 and HGNC:18264 and HGNC:18303 and HGNC:18481 and HGNC:851 and HGNC:853 and HGNC:855 and HGNC:861 and HGNC:862 and HGNC:863) or (HGNC:13527 and HGNC:13724 and HGNC:16832 and HGNC:18125 and HGNC:18264 and HGNC:18303 and HGNC:18481 and HGNC:851 and HGNC:853 and HGNC:855 and HGNC:861 and HGNC:863 and HGNC:864) or (HGNC:13527 and HGNC:13724 and HGNC:16832 and HGNC:18125 and HGNC:18264 and HGNC:18303 and HGNC:18481 and HGNC:851 and HGNC:854 and HGNC:855 and HGNC:861 and HGNC:862 and HGNC:863) or (HGNC:13527 and HGNC:13724 and HGNC:16832 and HGNC:18125 and HGNC:18264 and HGNC:18303 and HGNC:18481 and HGNC:851 and HGNC:854 and HGNC:855 and HGNC:861 and HGNC:863 and HGNC:864) or (HGNC:13527 and HGNC:13724 and HGNC:16832 and HGNC:18125 and HGNC:18264 and HGNC:18303 and HGNC:851 and HGNC:853 and HGNC:855 and HGNC:861 and HGNC:862 and HGNC:863 and HGNC:865) or (HGNC:13527 and HGNC:13724 and HGNC:16832 and HGNC:18125 and HGNC:18264 and HGNC:18303 and HGNC:851 and HGNC:853 and HGNC:855 and HGNC:861 and HGNC:862 and HGNC:863 and HGNC:866) or (HGNC:13527 and HGNC:13724 and HGNC:16832 and HGNC:18125 and HGNC:18264 and HGNC:18303 and HGNC:851 and HGNC:853 and HGNC:855 and HGNC:861 and HGNC:863 and HGNC:864 and HGNC:865) or (HGNC:13527 and HGNC:13724 and HGNC:16832 and HGNC:18125 and HGNC:18264 and HGNC:18303 and HGNC:851 and HGNC:853 and HGNC:855 and HGNC:861 and HGNC:863 and HGNC:864 and HGNC:866) or (HGNC:13527 and HGNC:13724 and HGNC:16832 and HGNC:18125 and HGNC:18264 and HGNC:18303 and HGNC:851 and HGNC:854 and HGNC:855 and HGNC:861 and HGNC:862 and HGNC:863 and HGNC:865) or (HGNC:13527 and HGNC:13724 and HGNC:16832 and HGNC:18125 and HGNC:18264 and HGNC:18303 and HGNC:851 and HGNC:854 and HGNC:855 and HGNC:861 and HGNC:862 and HGNC:863 and HGNC:866) or (HGNC:13527 and HGNC:13724 and HGNC:16832 and HGNC:18125 and HGNC:18264 and HGNC:18303 and HGNC:851 and HGNC:854 and HGNC:855 and HGNC:861 and HGNC:863 and HGNC:864 and HGNC:865) or (HGNC:13527 and HGNC:13724 and HGNC:16832 and HGNC:18125 and HGNC:18264 and HGNC:18303 and HGNC:851 and HGNC:854 and HGNC:855 and HGNC:861 and HGNC:863 and HGNC:864 and HGNC:866) or (HGNC:13527 and HGNC:13724 and HGNC:16832 and HGNC:18125 and HGNC:18265 and HGNC:18303 and HGNC:18481 and HGNC:851 and HGNC:853 and HGNC:855 and HGNC:856 and HGNC:861 and HGNC:863) or (HGNC:13527 and HGNC:13724 and HGNC:16832 and HGNC:18125 and HGNC:18265 and HGNC:18303 and HGNC:18481 and HGNC:851 and HGNC:854 and HGNC:855 and HGNC:856 and HGNC:861 and HGNC:863) or (HGNC:13527 and HGNC:13724 and HGNC:16832 and HGNC:18125 and HGNC:18265 and HGNC:18303 and HGNC:851 and HGNC:853 and HGNC:855 and HGNC:856 and HGNC:861 and HGNC:863 and HGNC:865) or (HGNC:13527 and HGNC:13724 and HGNC:16832 and HGNC:18125 and HGNC:18265 and HGNC:18303 and HGNC:851 and HGNC:853 and HGNC:855 and HGNC:856 and HGNC:861 and HGNC:863 and HGNC:866) or (HGNC:13527 and HGNC:13724 and HGNC:16832 and HGNC:18125 and HGNC:18265 and HGNC:18303 and HGNC:851 and HGNC:854 and HGNC:855 and HGNC:856 and HGNC:861 and HGNC:863 and HGNC:865) or (HGNC:13527 and HGNC:13724 and HGNC:16832 and HGNC:18125 and HGNC:18265 and HGNC:18303 and HGNC:851 and HGNC:854 and HGNC:855 and HGNC:856 and HGNC:861 and HGNC:863 and HGNC:866) or (HGNC:13527 and HGNC:13724 and HGNC:16832 and HGNC:18125 and HGNC:18303 and HGNC:18481 and HGNC:851 and HGNC:853 and HGNC:855 and HGNC:856 and HGNC:861 and HGNC:862 and HGNC:863) or (HGNC:13527 and HGNC:13724 and HGNC:16832 and HGNC:18125 and HGNC:18303 and HGNC:18481 and HGNC:851 and HGNC:853 and HGNC:855 and HGNC:856 and HGNC:861 and HGNC:863 and HGNC:864) or (HGNC:13527 and HGNC:13724 and HGNC:16832 and HGNC:18125 and HGNC:18303 and HGNC:18481 and HGNC:851 and HGNC:854 and HGNC:855 and HGNC:856 and HGNC:861 and HGNC:862 and HGNC:863) or (HGNC:13527 and HGNC:13724 and HGNC:16832 and HGNC:18125 and HGNC:18303 and HGNC:18481 and HGNC:851 and HGNC:854 and HGNC:855 and HGNC:856 and HGNC:861 and HGNC:863 and HGNC:864) or (HGNC:13527 and HGNC:13724 and HGNC:16832 and HGNC:18125 and HGNC:18303 and HGNC:851 and HGNC:853 and HGNC:855 and HGNC:856 and HGNC:861 and HGNC:862 and HGNC:863 and HGNC:865) or (HGNC:13527 and HGNC:13724 and HGNC:16832 and HGNC:18125 and HGNC:18303 and HGNC:851 and HGNC:853 and HGNC:855 and HGNC:856 and HGNC:861 and HGNC:862 and HGNC:863 and HGNC:866) or (HGNC:13527 and HGNC:13724 and HGNC:16832 and HGNC:18125 and HGNC:18303 and HGNC:851 and HGNC:853 and HGNC:855 and HGNC:856 and HGNC:861 and HGNC:863 and HGNC:864 and HGNC:865) or (HGNC:13527 and HGNC:13724 and HGNC:16832 and HGNC:18125 and HGNC:18303 and HGNC:851 and HGNC:853 and HGNC:855 and HGNC:856 and HGNC:861 and HGNC:863 and HGNC:864 and HGNC:866) or (HGNC:13527 and HGNC:13724 and HGNC:16832 and HGNC:18125 and HGNC:18303 and HGNC:851 and HGNC:854 and HGNC:855 and HGNC:856 and HGNC:861 and HGNC:862 and HGNC:863 and HGNC:865) or (HGNC:13527 and HGNC:13724 and HGNC:16832 and HGNC:18125 and HGNC:18303 and HGNC:851 and HGNC:854 and HGNC:855 and HGNC:856 and HGNC:861 and HGNC:862 and HGNC:863 and HGNC:866) or (HGNC:13527 and HGNC:13724 and HGNC:16832 and HGNC:18125 and HGNC:18303 and HGNC:851 and HGNC:854 and HGNC:855 and HGNC:856 and HGNC:861 and HGNC:863 and HGNC:864 and HGNC:865) or (HGNC:13527 and HGNC:13724 and HGNC:16832 and HGNC:18125 and HGNC:18303 and HGNC:851 and HGNC:854 and HGNC:855 and HGNC:856 and HGNC:861 and HGNC:863 and HGNC:864 and HGNC:866) or (HGNC:13527 and HGNC:13724 and HGNC:16832 and HGNC:18264 and HGNC:18265 and HGNC:18303 and HGNC:18481 and HGNC:851 and HGNC:853 and HGNC:855 and HGNC:857 and HGNC:861 and HGNC:863) or (HGNC:13527 and HGNC:13724 and HGNC:16832 and HGNC:18264 and HGNC:18265 and HGNC:18303 and HGNC:18481 and HGNC:851 and HGNC:854 and HGNC:855 and HGNC:857 and HGNC:861 and HGNC:863) or (HGNC:13527 and HGNC:13724 and HGNC:16832 and HGNC:18264 and HGNC:18265 and HGNC:18303 and HGNC:851 and HGNC:853 and HGNC:855 and HGNC:857 and HGNC:861 and HGNC:863 and HGNC:865) or (HGNC:13527 and HGNC:13724 and HGNC:16832 and HGNC:18264 and HGNC:18265 and HGNC:18303 and HGNC:851 and HGNC:853 and HGNC:855 and HGNC:857 and HGNC:861 and HGNC:863 and HGNC:866) or (HGNC:13527 and HGNC:13724 and HGNC:16832 and HGNC:18264 and HGNC:18265 and HGNC:18303 and HGNC:851 and HGNC:854 and HGNC:855 and HGNC:857 and HGNC:861 and HGNC:863 and HGNC:865) or (HGNC:13527 and HGNC:13724 and HGNC:16832 and HGNC:18264 and HGNC:18265 and HGNC:18303 and HGNC:851 and HGNC:854 and HGNC:855 and HGNC:857 and HGNC:861 and HGNC:863 and HGNC:866) or (HGNC:13527 and HGNC:13724 and HGNC:16832 and HGNC:18264 and HGNC:18303 and HGNC:18481 and HGNC:851 and HGNC:853 and HGNC:855 and HGNC:857 and HGNC:861 and HGNC:862 and HGNC:863) or (HGNC:13527 and HGNC:13724 and HGNC:16832 and HGNC:18264 and HGNC:18303 and HGNC:18481 and HGNC:851 and HGNC:853 and HGNC:855 and HGNC:857 and HGNC:861 and HGNC:863 and HGNC:864) or (HGNC:13527 and HGNC:13724 and HGNC:16832 and HGNC:18264 and HGNC:18303 and HGNC:18481 and HGNC:851 and HGNC:854 and HGNC:855 and HGNC:857 and HGNC:861 and HGNC:862 and HGNC:863) or (HGNC:13527 and HGNC:13724 and HGNC:16832 and HGNC:18264 and HGNC:18303 and HGNC:18481 and HGNC:851 and HGNC:854 and HGNC:855 and HGNC:857 and HGNC:861 and HGNC:863 and HGNC:864) or (HGNC:13527 and HGNC:13724 and HGNC:16832 and HGNC:18264 and HGNC:18303 and HGNC:851 and HGNC:853 and HGNC:855 and HGNC:857 and HGNC:861 and HGNC:862 and HGNC:863 and HGNC:865) or (HGNC:13527 and HGNC:13724 and HGNC:16832 and HGNC:18264 and HGNC:18303 and HGNC:851 and HGNC:853 and HGNC:855 and HGNC:857 and HGNC:861 and HGNC:862 and HGNC:863 and HGNC:866) or (HGNC:13527 and HGNC:13724 and HGNC:16832 and HGNC:18264 and HGNC:18303 and HGNC:851 and HGNC:853 and HGNC:855 and HGNC:857 and HGNC:861 and HGNC:863 and HGNC:864 and HGNC:865) or (HGNC:13527 and HGNC:13724 and HGNC:16832 and HGNC:18264 and HGNC:18303 and HGNC:851 and HGNC:853 and HGNC:855 and HGNC:857 and HGNC:861 and HGNC:863 and HGNC:864 and HGNC:866) or (HGNC:13527 and HGNC:13724 and HGNC:16832 and HGNC:18264 and HGNC:18303 and HGNC:851 and HGNC:854 and HGNC:855 and HGNC:857 and HGNC:861 and HGNC:862 and HGNC:863 and HGNC:865) or (HGNC:13527 and HGNC:13724 and HGNC:16832 and HGNC:18264 and HGNC:18303 and HGNC:851 and HGNC:854 and HGNC:855 and HGNC:857 and HGNC:861 and HGNC:862 and HGNC:863 and HGNC:866) or (HGNC:13527 and HGNC:13724 and HGNC:16832 and HGNC:18264 and HGNC:18303 and HGNC:851 and HGNC:854 and HGNC:855 and HGNC:857 and HGNC:861 and HGNC:863 and HGNC:864 and HGNC:865) or (HGNC:13527 and HGNC:13724 and HGNC:16832 and HGNC:18264 and HGNC:18303 and HGNC:851 and HGNC:854 and HGNC:855 and HGNC:857 and HGNC:861 and HGNC:863 and HGNC:864 and HGNC:866) or (HGNC:13527 and HGNC:13724 and HGNC:16832 and HGNC:18265 and HGNC:18303 and HGNC:18481 and HGNC:851 and HGNC:853 and HGNC:855 and HGNC:856 and HGNC:857 and HGNC:861 and HGNC:863) or (HGNC:13527 and HGNC:13724 and HGNC:16832 and HGNC:18265 and HGNC:18303 and HGNC:18481 and HGNC:851 and HGNC:854 and HGNC:855 and HGNC:856 and HGNC:857 and HGNC:861 and HGNC:863) or (HGNC:13527 and HGNC:13724 and HGNC:16832 and HGNC:18265 and HGNC:18303 and HGNC:851 and HGNC:853 and HGNC:855 and HGNC:856 and HGNC:857 and HGNC:861 and HGNC:863 and HGNC:865) or (HGNC:13527 and HGNC:13724 and HGNC:16832 and HGNC:18265 and HGNC:18303 and HGNC:851 and HGNC:853 and HGNC:855 and HGNC:856 and HGNC:857 and HGNC:861 and HGNC:863 and HGNC:866) or (HGNC:13527 and HGNC:13724 and HGNC:16832 and HGNC:18265 and HGNC:18303 and HGNC:851 and HGNC:854 and HGNC:855 and HGNC:856 and HGNC:857 and HGNC:861 and HGNC:863 and HGNC:865) or (HGNC:13527 and HGNC:13724 and HGNC:16832 and HGNC:18265 and HGNC:18303 and HGNC:851 and HGNC:854 and HGNC:855 and HGNC:856 and HGNC:857 and HGNC:861 and HGNC:863 and HGNC:866) or (HGNC:13527 and HGNC:13724 and HGNC:16832 and HGNC:18303 and HGNC:18481 and HGNC:851 and HGNC:853 and HGNC:855 and HGNC:856 and HGNC:857 and HGNC:861 and HGNC:862 and HGNC:863) or (HGNC:13527 and HGNC:13724 and HGNC:16832 and HGNC:18303 and HGNC:18481 and HGNC:851 and HGNC:853 and HGNC:855 and HGNC:856 and HGNC:857 and HGNC:861 and HGNC:863 and HGNC:864) or (HGNC:13527 and HGNC:13724 and HGNC:16832 and HGNC:18303 and HGNC:18481 and HGNC:851 and HGNC:854 and HGNC:855 and HGNC:856 and HGNC:857 and HGNC:861 and HGNC:862 and HGNC:863) or (HGNC:13527 and HGNC:13724 and HGNC:16832 and HGNC:18303 and HGNC:18481 and HGNC:851 and HGNC:854 and HGNC:855 and HGNC:856 and HGNC:857 and HGNC:861 and HGNC:863 and HGNC:864) or (HGNC:13527 and HGNC:13724 and HGNC:16832 and HGNC:18303 and HGNC:851 and HGNC:853 and HGNC:855 and HGNC:856 and HGNC:857 and HGNC:861 and HGNC:862 and HGNC:863 and HGNC:865) or (HGNC:13527 and HGNC:13724 and HGNC:16832 and HGNC:18303 and HGNC:851 and HGNC:853 and HGNC:855 and HGNC:856 and HGNC:857 and HGNC:861 and HGNC:862 and HGNC:863 and HGNC:866) or (HGNC:13527 and HGNC:13724 and HGNC:16832 and HGNC:18303 and HGNC:851 and HGNC:853 and HGNC:855 and HGNC:856 and HGNC:857 and HGNC:861 and HGNC:863 and HGNC:864 and HGNC:865) or (HGNC:13527 and HGNC:13724 and HGNC:16832 and HGNC:18303 and HGNC:851 and HGNC:853 and HGNC:855 and HGNC:856 and HGNC:857 and HGNC:861 and HGNC:863 and HGNC:864 and HGNC:866) or (HGNC:13527 and HGNC:13724 and HGNC:16832 and HGNC:18303 and HGNC:851 and HGNC:854 and HGNC:855 and HGNC:856 and HGNC:857 and HGNC:861 and HGNC:862 and HGNC:863 and HGNC:865) or (HGNC:13527 and HGNC:13724 and HGNC:16832 and HGNC:18303 and HGNC:851 and HGNC:854 and HGNC:855 and HGNC:856 and HGNC:857 and HGNC:861 and HGNC:862 and HGNC:863 and HGNC:866) or (HGNC:13527 and HGNC:13724 and HGNC:16832 and HGNC:18303 and HGNC:851 and HGNC:854 and HGNC:855 and HGNC:856 and HGNC:857 and HGNC:861 and HGNC:863 and HGNC:864 and HGNC:865) or (HGNC:13527 and HGNC:13724 and HGNC:16832 and HGNC:18303 and HGNC:851 and HGNC:854 and HGNC:855 and HGNC:856 and HGNC:857 and HGNC:861 and HGNC:863 and HGNC:864 and HGNC:866) or (HGNC:13527 and HGNC:16832 and HGNC:18125 and HGNC:18264 and HGNC:18265 and HGNC:18266 and HGNC:18303 and HGNC:18481 and HGNC:851 and HGNC:853 and HGNC:855 and HGNC:861 and HGNC:863) or (HGNC:13527 and HGNC:16832 and HGNC:18125 and HGNC:18264 and HGNC:18265 and HGNC:18266 and HGNC:18303 and HGNC:18481 and HGNC:851 and HGNC:854 and HGNC:855 and HGNC:861 and HGNC:863) or (HGNC:13527 and HGNC:16832 and HGNC:18125 and HGNC:18264 and HGNC:18265 and HGNC:18266 and HGNC:18303 and HGNC:851 and HGNC:853 and HGNC:855 and HGNC:861 and HGNC:863 and HGNC:865) or (HGNC:13527 and HGNC:16832 and HGNC:18125 and HGNC:18264 and HGNC:18265 and HGNC:18266 and HGNC:18303 and HGNC:851 and HGNC:853 and HGNC:855 and HGNC:861 and HGNC:863 and HGNC:866) or (HGNC:13527 and HGNC:16832 and HGNC:18125 and HGNC:18264 and HGNC:18265 and HGNC:18266 and HGNC:18303 and HGNC:851 and HGNC:854 and HGNC:855 and HGNC:861 and HGNC:863 and HGNC:865) or (HGNC:13527 and HGNC:16832 and HGNC:18125 and HGNC:18264 and HGNC:18265 and HGNC:18266 and HGNC:18303 and HGNC:851 and HGNC:854 and HGNC:855 and HGNC:861 and HGNC:863 and HGNC:866) or (HGNC:13527 and HGNC:16832 and HGNC:18125 and HGNC:18264 and HGNC:18266 and HGNC:18303 and HGNC:18481 and HGNC:851 and HGNC:853 and HGNC:855 and HGNC:861 and HGNC:862 and HGNC:863) or (HGNC:13527 and HGNC:16832 and HGNC:18125 and HGNC:18264 and HGNC:18266 and HGNC:18303 and HGNC:18481 and HGNC:851 and HGNC:853 and HGNC:855 and HGNC:861 and HGNC:863 and HGNC:864) or (HGNC:13527 and HGNC:16832 and HGNC:18125 and HGNC:18264 and HGNC:18266 and HGNC:18303 and HGNC:18481 and HGNC:851 and HGNC:854 and HGNC:855 and HGNC:861 and HGNC:862 and HGNC:863) or (HGNC:13527 and HGNC:16832 and HGNC:18125 and HGNC:18264 and HGNC:18266 and HGNC:18303 and HGNC:18481 and HGNC:851 and HGNC:854 and HGNC:855 and HGNC:861 and HGNC:863 and HGNC:864) or (HGNC:13527 and HGNC:16832 and HGNC:18125 and HGNC:18264 and HGNC:18266 and HGNC:18303 and HGNC:851 and HGNC:853 and HGNC:855 and HGNC:861 and HGNC:862 and HGNC:863 and HGNC:865) or (HGNC:13527 and HGNC:16832 and HGNC:18125 and HGNC:18264 and HGNC:18266 and HGNC:18303 and HGNC:851 and HGNC:853 and HGNC:855 and HGNC:861 and HGNC:862 and HGNC:863 and HGNC:866) or (HGNC:13527 and HGNC:16832 and HGNC:18125 and HGNC:18264 and HGNC:18266 and HGNC:18303 and HGNC:851 and HGNC:853 and HGNC:855 and HGNC:861 and HGNC:863 and HGNC:864 and HGNC:865) or (HGNC:13527 and HGNC:16832 and HGNC:18125 and HGNC:18264 and HGNC:18266 and HGNC:18303 and HGNC:851 and HGNC:853 and HGNC:855 and HGNC:861 and HGNC:863 and HGNC:864 and HGNC:866) or (HGNC:13527 and HGNC:16832 and HGNC:18125 and HGNC:18264 and HGNC:18266 and HGNC:18303 and HGNC:851 and HGNC:854 and HGNC:855 and HGNC:861 and HGNC:862 and HGNC:863 and HGNC:865) or (HGNC:13527 and HGNC:16832 and HGNC:18125 and HGNC:18264 and HGNC:18266 and HGNC:18303 and HGNC:851 and HGNC:854 and HGNC:855 and HGNC:861 and HGNC:862 and HGNC:863 and HGNC:866) or (HGNC:13527 and HGNC:16832 and HGNC:18125 and HGNC:18264 and HGNC:18266 and HGNC:18303 and HGNC:851 and HGNC:854 and HGNC:855 and HGNC:861 and HGNC:863 and HGNC:864 and HGNC:865) or (HGNC:13527 and HGNC:16832 and HGNC:18125 and HGNC:18264 and HGNC:18266 and HGNC:18303 and HGNC:851 and HGNC:854 and HGNC:855 and HGNC:861 and HGNC:863 and HGNC:864 and HGNC:866) or (HGNC:13527 and HGNC:16832 and HGNC:18125 and HGNC:18265 and HGNC:18266 and HGNC:18303 and HGNC:18481 and HGNC:851 and HGNC:853 and HGNC:855 and HGNC:856 and HGNC:861 and HGNC:863) or (HGNC:13527 and HGNC:16832 and HGNC:18125 and HGNC:18265 and HGNC:18266 and HGNC:18303 and HGNC:18481 and HGNC:851 and HGNC:854 and HGNC:855 and HGNC:856 and HGNC:861 and HGNC:863) or (HGNC:13527 and HGNC:16832 and HGNC:18125 and HGNC:18265 and HGNC:18266 and HGNC:18303 and HGNC:851 and HGNC:853 and HGNC:855 and HGNC:856 and HGNC:861 and HGNC:863 and HGNC:865) or (HGNC:13527 and HGNC:16832 and HGNC:18125 and HGNC:18265 and HGNC:18266 and HGNC:18303 and HGNC:851 and HGNC:853 and HGNC:855 and HGNC:856 and HGNC:861 and HGNC:863 and HGNC:866) or (HGNC:13527 and HGNC:16832 and HGNC:18125 and HGNC:18265 and HGNC:18266 and HGNC:18303 and HGNC:851 and HGNC:854 and HGNC:855 and HGNC:856 and HGNC:861 and HGNC:863 and HGNC:865) or (HGNC:13527 and HGNC:16832 and HGNC:18125 and HGNC:18265 and HGNC:18266 and HGNC:18303 and HGNC:851 and HGNC:854 and HGNC:855 and HGNC:856 and HGNC:861 and HGNC:863 and HGNC:866) or (HGNC:13527 and HGNC:16832 and HGNC:18125 and HGNC:18266 and HGNC:18303 and HGNC:18481 and HGNC:851 and HGNC:853 and HGNC:855 and HGNC:856 and HGNC:861 and HGNC:862 and HGNC:863) or (HGNC:13527 and HGNC:16832 and HGNC:18125 and HGNC:18266 and HGNC:18303 and HGNC:18481 and HGNC:851 and HGNC:853 and HGNC:855 and HGNC:856 and HGNC:861 and HGNC:863 and HGNC:864) or (HGNC:13527 and HGNC:16832 and HGNC:18125 and HGNC:18266 and HGNC:18303 and HGNC:18481 and HGNC:851 and HGNC:854 and HGNC:855 and HGNC:856 and HGNC:861 and HGNC:862 and HGNC:863) or (HGNC:13527 and HGNC:16832 and HGNC:18125 and HGNC:18266 and HGNC:18303 and HGNC:18481 and HGNC:851 and HGNC:854 and HGNC:855 and HGNC:856 and HGNC:861 and HGNC:863 and HGNC:864) or (HGNC:13527 and HGNC:16832 and HGNC:18125 and HGNC:18266 and HGNC:18303 and HGNC:851 and HGNC:853 and HGNC:855 and HGNC:856 and HGNC:861 and HGNC:862 and HGNC:863 and HGNC:865) or (HGNC:13527 and HGNC:16832 and HGNC:18125 and HGNC:18266 and HGNC:18303 and HGNC:851 and HGNC:853 and HGNC:855 and HGNC:856 and HGNC:861 and HGNC:862 and HGNC:863 and HGNC:866) or (HGNC:13527 and HGNC:16832 and HGNC:18125 and HGNC:18266 and HGNC:18303 and HGNC:851 and HGNC:853 and HGNC:855 and HGNC:856 and HGNC:861 and HGNC:863 and HGNC:864 and HGNC:865) or (HGNC:13527 and HGNC:16832 and HGNC:18125 and HGNC:18266 and HGNC:18303 and HGNC:851 and HGNC:853 and HGNC:855 and HGNC:856 and HGNC:861 and HGNC:863 and HGNC:864 and HGNC:866) or (HGNC:13527 and HGNC:16832 and HGNC:18125 and HGNC:18266 and HGNC:18303 and HGNC:851 and HGNC:854 and HGNC:855 and HGNC:856 and HGNC:861 and HGNC:862 and HGNC:863 and HGNC:865) or (HGNC:13527 and HGNC:16832 and HGNC:18125 and HGNC:18266 and HGNC:18303 and HGNC:851 and HGNC:854 and HGNC:855 and HGNC:856 and HGNC:861 and HGNC:862 and HGNC:863 and HGNC:866) or (HGNC:13527 and HGNC:16832 and HGNC:18125 and HGNC:18266 and HGNC:18303 and HGNC:851 and HGNC:854 and HGNC:855 and HGNC:856 and HGNC:861 and HGNC:863 and HGNC:864 and HGNC:865) or (HGNC:13527 and HGNC:16832 and HGNC:18125 and HGNC:18266 and HGNC:18303 and HGNC:851 and HGNC:854 and HGNC:855 and HGNC:856 and HGNC:861 and HGNC:863 and HGNC:864 and HGNC:866) or (HGNC:13527 and HGNC:16832 and HGNC:18264 and HGNC:18265 and HGNC:18266 and HGNC:18303 and HGNC:18481 and HGNC:851 and HGNC:853 and HGNC:855 and HGNC:857 and HGNC:861 and HGNC:863) or (HGNC:13527 and HGNC:16832 and HGNC:18264 and HGNC:18265 and HGNC:18266 and HGNC:18303 and HGNC:18481 and HGNC:851 and HGNC:854 and HGNC:855 and HGNC:857 and HGNC:861 and HGNC:863) or (HGNC:13527 and HGNC:16832 and HGNC:18264 and HGNC:18265 and HGNC:18266 and HGNC:18303 and HGNC:851 and HGNC:853 and HGNC:855 and HGNC:857 and HGNC:861 and HGNC:863 and HGNC:865) or (HGNC:13527 and HGNC:16832 and HGNC:18264 and HGNC:18265 and HGNC:18266 and HGNC:18303 and HGNC:851 and HGNC:853 and HGNC:855 and HGNC:857 and HGNC:861 and HGNC:863 and HGNC:866) or (HGNC:13527 and HGNC:16832 and HGNC:18264 and HGNC:18265 and HGNC:18266 and HGNC:18303 and HGNC:851 and HGNC:854 and HGNC:855 and HGNC:857 and HGNC:861 and HGNC:863 and HGNC:865) or (HGNC:13527 and HGNC:16832 and HGNC:18264 and HGNC:18265 and HGNC:18266 and HGNC:18303 and HGNC:851 and HGNC:854 and HGNC:855 and HGNC:857 and HGNC:861 and HGNC:863 and HGNC:866) or (HGNC:13527 and HGNC:16832 and HGNC:18264 and HGNC:18266 and HGNC:18303 and HGNC:18481 and HGNC:851 and HGNC:853 and HGNC:855 and HGNC:857 and HGNC:861 and HGNC:862 and HGNC:863) or (HGNC:13527 and HGNC:16832 and HGNC:18264 and HGNC:18266 and HGNC:18303 and HGNC:18481 and HGNC:851 and HGNC:853 and HGNC:855 and HGNC:857 and HGNC:861 and